Thiamine metabolism in Chlamydia trachomatis serovar E (strain Sweden2)
Subsystem of Path2Models BMID000000142544, a genome-scale metabolic model of Chlamydia trachomatis serovar E (strain Sweden2). It holds 3 reactions and 5 genes.
The model assigns no subsystems; reactions are grouped by the KEGG pathway of their KEGG reaction, so a group may be only a fragment of its pathway. Arrows are two-way because the pipeline did not curate directions.

- L-cysteine zwitterion + [Enzyme]-cysteine <-> L-alanine zwitterion + [Enzyme]-S-sulfanylcysteine in the intracellular. L-cysteine:[ThiI] sulfurtransferase (EC 2.8.1.7), encoded by SW2_2601 or SW2_6991 or SW2_7331. KEGG R07460.
- H(+) + pyruvate + D-glyceraldehyde 3-phosphate <-> CO(2) + 1-deoxy-D-xylulose 5-phosphate(2-) in the intracellular. 1-Deoxy-D-xylulose-5-phosphate pyruvate-lyase (carboxylating) (EC 2.2.1.7), encoded by SW2_3351 or MetaCyc_GJU4_350_MONOMER. KEGG R05636.
- 2-(2-carboxy-4-methylthiazol-5-yl)ethyl phosphate <-> (R,Z)- 2-(2-carboxy-4-methylthiazol-5(2H)-ylidene)ethyl phosphate in the intracellular. 2-(2-carboxy-4-methylthiazol-5-yl)ethyl phosphate isomerase (EC 5.3.99.10), no gene assigned. KEGG R09977.